Cardiolipin Biosynthesis CL(18:1(11Z)/22:0/22:0/22:1(13Z)) (SMP0081899, PW082915)

Organism: Arabidopsis thaliana
Category: Metabolite Pathway / Metabolic

Summary
Cardiolipin (CL) is an important component of the inner mitochondrial membrane, and it is essential for the optimal function of numerous enzymes that are involved in mitochondrial energy metabolism (Wikipedia). Cardiolipin biosynthesis occurs mainly in the mitochondria. All membrane-localized enzymes are coloured dark green in the image. First, dihydroxyacetone phosphate (or glycerone phosphate) from glycolysis is used by the chloroplastic enzyme glycerol-3-phosphate dehydrogenase [NAD(+)] to synthesize sn-glycerol 3-phosphate. Second, the mitochondrial enzyme glycerol-3-phosphate acyltransferase esterifies an acyl-group to the sn-1 position of sn-glycerol 3-phosphate to form 1-acyl-sn-glycerol 3-phosphate (lysophosphatidic acid or LPA). Third, the enzyme 1-acyl-sn-glycerol-3-phosphate acyltransferase converts LPA into phosphatidic acid (PA or 1,2-diacyl-sn-glycerol 3-phosphate) by esterifying an acyl-group to the sn-2 position of the glycerol backbone. PA is then transferred to the inner mitochondrial membrane to continue cardiolipin synthesis. Fourth, magnesium-dependent phosphatidate cytidylyltransferase catalyzes the conversion of PA into CDP-diacylglycerol. Fifth, CDP-diacylglycerol--glycerol-3-phosphate 3-phosphatidyltransferase synthesizes phosphatidylglycerophosphate (PGP). Sixth, phosphatidylglycerophosphatase and protein-tyrosine phosphatase dephosphorylates PGP to form phosphatidylglycerol (PG). Last, cardiolipin synthase catalyzes the synthesis of cardiolipin by transferring a phosphatidyl group from a second CDP-diacylglycerol to PG. It requires a divalent metal cation cofactor.

Proteins
Cardiolipin synthase (CMP-forming), mitochondrial (CLS, Q93YW7); Phosphatidate cytidylyltransferase 1 (CDS1, O04928); 1-acyl-sn-glycerol-3-phosphate acyltransferase 3 (LPAT3, Q9SYC8); Putative dual specificity protein phosphatase DSP8 (AT2G35680, Q9ZQP1); glycerol-3-phosphate acyltransferase 1 (GPAT1, Q9SHJ5); CDP-diacylglycerol--glycerol-3-phosphate 3-phosphatidyltransferase 1, chloroplastic (PGP1, O80952); Glycerol-3-phosphate dehydrogenase [NAD(+)] 1, chloroplastic (DHAPRD, Q9SCX9)

Metabolites
CDP-DG(18:1(11Z)/22:0); CDP-DG(22:0/22:1(13Z)); CL(18:1(11Z)/22:0/22:0/22:1(13Z)); Coenzyme A; Cytidine monophosphate; Cytidine triphosphate; Dihydroxyacetone phosphate; Docosanoyl-CoA; Glycerol 3-phosphate; Hydrogen Ion; LPA(18:1(11Z)/0:0); NAD; NADH; PA(18:1(11Z)/22:0); PG(18:1(11Z)/22:0); PGP(18:1(11Z)/22:0); Phosphate; Pyrophosphate; Water; cis-Vaccenoyl-CoA

Reactions
1. NADH + Dihydroxyacetone phosphate + Hydrogen Ion => NAD + Glycerol 3-phosphate; catalyst: Glycerol-3-phosphate dehydrogenase [NAD(+)], chloroplastic (DHAPRD)
2. Glycerol 3-phosphate + cis-Vaccenoyl-CoA => Coenzyme A + LPA(18:1(11Z)/0:0); catalyst: glycerol-3-phosphate acyltransferase 1 (GPAT1)
3. Docosanoyl-CoA + LPA(18:1(11Z)/0:0) => PA(18:1(11Z)/22:0) + Coenzyme A; catalyst: 1-acyl-sn-glycerol-3-phosphate acyltransferase 3 (LPAT3)
4. Transport: PA(18:1(11Z)/22:0) [Mitochondrial Outer Membrane] => PA(18:1(11Z)/22:0) [Mitochondrial Inner Membrane]
5. PA(18:1(11Z)/22:0) + Cytidine triphosphate => CDP-DG(18:1(11Z)/22:0) + Pyrophosphate; catalyst: Phosphatidate cytidylyltransferase 1 (CDS1); EC 2.7.7.41
6. CDP-DG(18:1(11Z)/22:0) + Glycerol 3-phosphate => Cytidine monophosphate + PGP(18:1(11Z)/22:0); catalyst: CDP-diacylglycerol--glycerol-3-phosphate 3-phosphatidyltransferase 1, chloroplastic (PGP1); EC 2.7.8.5
7. Water + PGP(18:1(11Z)/22:0) => PG(18:1(11Z)/22:0) + Phosphate; catalyst: Putative dual specificity protein phosphatase DSP8 (AT2G35680)
8. CDP-DG(22:0/22:1(13Z)) + PG(18:1(11Z)/22:0) => Cytidine monophosphate + CL(18:1(11Z)/22:0/22:0/22:1(13Z)); catalyst: Cardiolipin synthase (CMP-forming), mitochondrial (CLS)

Linked pathways
Glycolysis via Dihydroxyacetone phosphate

References
PMID 22409430, PMID 22303259, PMID 9628582, PMID 27862469, PMID 14593172, PMID 12897259, PMID 11130712, PMID 14993207, PMID 9085581, PMID 12068104, PMID 10617197